Reactions with no subsystem in an organism or community that the file does not name
Subsystem of GintestinalisAssemblageEP15 (maureencarey/paradigm), a genome-scale metabolic model of an organism or community that the file does not name. It holds 69 reactions and 30 genes.

- Glutaredoxin (oxidized) + 2 Reduced glutathione -> Glutaredoxin (reduced) + Oxidized glutathione in the cytosol. Glutaredoxin reductase (EC 1.8.4.2), encoded by GLP15_1557-t26_1-p1.
- Ceramide 1 Sphinganinen C240 + H+ + Nicotinamide adenine dinucleotide phosphate - reduced + O2 -> Ceramide 2 Phytosphingosinen C240 + H2O + Nicotinamide adenine dinucleotide phosphate in the cytosol. Ceramide 1 hydroxylase  24C, encoded by GLP15_3250-t26_1-p1.
- 2 Coenzyme ferredoxin 420-2 (reduced) + O2 -> 2 Coenzyme ferredoxin 420-2 (oxidized) + 2 H2O in the cytosol. F4H2O, encoded by GLP15_4022-t26_1-p1.
- H+ + Nicotinamide adenine dinucleotide - reduced + O2 -> Hydrogen peroxide + Nicotinamide adenine dinucleotide in the cytosol. NADH oxidase (EC 1.6.3.1, 1.6.3.3), encoded by GLP15_3692-t26_1-p1 and GLP15_3692-t26_1-p1.
- Flavodoxin (oxidized) - obsolete + H+ + Nicotinamide adenine dinucleotide phosphate - reduced -> Flavodoxin (reduced) - obsolete + Nicotinamide adenine dinucleotide phosphate in the cytosol. Flavodoxin reductase (NADPH) (EC 1.19.1.1), encoded by GLP15_2699-t26_1-p1.
- 0.02 CDPdiacylglycerol (Saureus) + Glycerol 3-phosphate -> CMP + H+ + 0.02 Phosphatidylglycerophosphate (Saureus) in the cytosol. Phosphatidylglycerol synthase (Saureus), encoded by GLP15_1650-t26_1-p1.
- Ceramide 1 Sphinganinen C260 + H+ + Nicotinamide adenine dinucleotide phosphate - reduced + O2 -> Ceramide 2 Phytosphingosinen C260 + H2O + Nicotinamide adenine dinucleotide phosphate in the cytosol. Ceramide 1 hydroxylase  26C, encoded by GLP15_3250-t26_1-p1.
- Acetaldehyde + H+ + Nicotinamide adenine dinucleotide phosphate - reduced -> Ethanol + Nicotinamide adenine dinucleotide phosphate in the cytosol. Alcohol dehydrogenase (ethanol, NADP), chloroplast, encoded by GLP15_1649-t26_1-p1.
- H+ + 0.01 Phosphatidylserine yeast specific -> CO2 + 0.01 Phosphatidylethanolamine yeast specific in the cytosol. Phosphatidylserine decarboxylase  yeast specific  Golgi, encoded by GLP15_5211-t26_1-p1.
- 2 Ferricytochrome c + L-Lactate -> 2 Ferrocytochrome c C42H53FeN8O6S2 + 2 H+ + Pyruvate in the cytosol. L-Lactate dehydrogenase (ferricytochrome), encoded by GLP15_3319-t26_1-p1.
- Coenzyme A + 2 Oxidized ferredoxin + 3 H+ + Pyruvate -> Acetyl-CoA + CO2 + 2 Reduced ferredoxin in the cytosol. Pyruvate synthase, encoded by GLP15_480-t26_1-p1.
- Acetyl-CoA + Glycine -> L-2-Amino-3-oxobutanoate + Coenzyme A + H+ in the cytosol. Acetyl-CoA:glycine C-acetyltransferase, encoded by GLP15_2116-t26_1-p1.
- H+ + 0.01 Phosphatidylserine yeast specific -> CO2 + 0.01 Phosphatidylethanolamine yeast specific in the cytosol. Phosphatidylserine decarboxylase  yeast specific  mitochondrial, encoded by GLP15_5211-t26_1-p1.
- Malonyl-[acyl-carrier protein] + Octanoyl-ACP (n-C8:0ACP) -> 3-Oxodecanoyl-[acyl-carrier protein] + Acyl carrier protein + CO2 in the cytosol. 3-oxoacyl-[acyl-carrier-protein] synthase (n-C10:0), encoded by GLP15_536-t26_1-p1.
- Acyl carrier protein + ATP + Octadecenoate (18:1(9Z)) -> AMP + H+ + Cis-octadec-9-enoyl-[acyl-carrier protein] ((9Z)-n-C18:1) + Diphosphate in the cytosol. Long-chain-fatty-acid-[acyl-carrier-protein] ligase (18:1(9Z)), encoded by GLP15_2964-t26_1-p1.
- Acyl carrier protein + ATP + Tetradecanoate (n-C14:0) -> AMP + H+ + Myristoyl-ACP (n-C14:0ACP) + Diphosphate in the cytosol. Long-chain-fatty-acid-[acyl-carrier-protein] ligase (14:0), encoded by GLP15_2964-t26_1-p1.
- Malonyl-[acyl-carrier protein] + Myristoyl-ACP (n-C14:0ACP) -> 3-Oxohexadecanoyl-[acyl-carrier protein] + Acyl carrier protein + CO2 in the cytosol. 3-oxoacyl-[acyl-carrier-protein] synthase (n-C16:0), encoded by GLP15_536-t26_1-p1.
- Acyl carrier protein + ATP + Hexadecanoate (n-C16:0) -> AMP + H+ + Palmitoyl-ACP (n-C16:0ACP) + Diphosphate in the cytosol. Long-chain-fatty-acid-[acyl-carrier-protein] ligase (16:0), encoded by GLP15_2964-t26_1-p1.
- Malonyl-[acyl-carrier protein] + Palmitoyl-ACP (n-C16:0ACP) -> 3-Oxooctadecanoyl-[acyl-carrier protein] + Acyl carrier protein + CO2 in the cytosol. 3-oxoacyl-[acyl-carrier-protein] synthase (n-C18:0), encoded by GLP15_536-t26_1-p1.
- Acyl carrier protein + ATP + Hexadecenoate (n-C16:1) -> AMP + H+ + Cis-hexadec-9-enoyl-[acyl-carrier protein] (n-C16:1) + Diphosphate in the cytosol. Long-chain-fatty-acid-[acyl-carrier-protein] ligase (16:1(9Z)), encoded by GLP15_2964-t26_1-p1.
- Acyl carrier protein + ATP + Octadecenoate (n-C18:1) -> AMP + H+ + Cis-octadec-11-enoyl-[acyl-carrier protein] (n-C18:1) + Diphosphate in the cytosol. Long-chain-fatty-acid-[acyl-carrier-protein] ligase (18:1(11Z)), encoded by GLP15_2964-t26_1-p1.
- Acyl carrier protein + ATP + Octadecanoate (n-C18:0) -> AMP + H+ + Octadecanoyl-ACP (n-C18:0ACP) + Diphosphate in the cytosol. Long-chain-fatty-acid-[acyl-carrier-protein] ligase (18:0), encoded by GLP15_2964-t26_1-p1.
- Butyryl-ACP (n-C4:0ACP) + Malonyl-[acyl-carrier protein] -> 3-Oxohexanoyl-[acyl-carrier protein] + Acyl carrier protein + CO2 in the cytosol. 3-oxoacyl-[acyl-carrier-protein] synthase (n-C6:0), encoded by GLP15_536-t26_1-p1.
- Hexanoyl-ACP (n-C6:0ACP) + Malonyl-[acyl-carrier protein] -> 3-Oxooctanoyl-[acyl-carrier protein] + Acyl carrier protein + CO2 in the cytosol. 3-oxoacyl-[acyl-carrier-protein] synthase (n-C8:0), encoded by GLP15_536-t26_1-p1.
- Butanal + Coenzyme A + Nicotinamide adenine dinucleotide -> Butanoyl-CoA + H+ + Nicotinamide adenine dinucleotide - reduced in the cytosol. Butanal:NAD+ oxidoreductase (CoA-acylating), chloroplast, encoded by GLP15_4141-t26_1-p1.
- 2-Octaprenyl-6-hydroxyphenol (5 repeating units) + S-Adenosyl-L-methionine -> 2-Octaprenyl-6-methoxyphenol (5 repeating units) + S-Adenosyl-L-homocysteine + H+ in the cytosol. OHPHM6n, encoded by GLP15_1169-t26_1-p1.
- Periplasmic lipid A binding protein + 1' Phosphoethanolamin lipidIVa -> 1' Phosphoethanolamin lipidIVa in the extracellular space. Phosphoethanolamine lipid IVa transport via vector periplasm to extracellular, encoded by GLP15_2369-t26_1-p1 or GLP15_3377-t26_1-p1.
- Acetyl-ACP + Malonyl-[acyl-carrier protein] -> Acyl carrier protein + Acetoacetyl-ACP + CO2 in the cytosol. Beta-ketoacyl-ACP synthase, encoded by GLP15_536-t26_1-p1.
- Acetoacetyl-ACP + H+ + Nicotinamide adenine dinucleotide phosphate - reduced -> (R)-3-Hydroxybutanoyl-[acyl-carrier protein] + Nicotinamide adenine dinucleotide phosphate in the cytosol. 3-oxoacyl-[acyl-carrier-protein] reductase (n-C4:0), encoded by GLP15_536-t26_1-p1.
- H+ + 0.01 Phosphatidylserine yeast specific -> CO2 + 0.01 Phosphatidylethanolamine yeast specific in the cytosol. Phosphatidylserine decarboxylase  yeast specific  vacuolar, encoded by GLP15_5211-t26_1-p1.
- H+ + Nicotinamide adenine dinucleotide phosphate - reduced + Oxaloacetate -> L-Malate + Nicotinamide adenine dinucleotide phosphate in the cytosol. Malate dehydrogenase (NADP+), encoded by GLP15_4231-t26_1-p1.
- 2 Ferricytochrome c + L-Lactate -> 2 Ferrocytochrome c C42H53FeN8O6S2 + 2 H+ + Pyruvate in the cytosol. L-lactate dehydrogenase (cytochrome), encoded by GLP15_3319-t26_1-p1.
- Dodecanoyl-ACP (n-C12:0ACP) + Malonyl-[acyl-carrier protein] -> 3-Oxotetradecanoyl-[acyl-carrier protein] + Acyl carrier protein + CO2 in the cytosol. 3-oxoacyl-[acyl-carrier-protein] synthase (n-C14:0), encoded by GLP15_536-t26_1-p1.
- 3 Nitrotyramine + H2O + O2 -> 4 Hydroxy 3 Nitro Phenylacetaldehyde + Hydrogen peroxide + Ammonium in the extracellular space. 3 Nitrotyramine oxygen oxidoreductase deaminating  flavin containing   periplasm, encoded by GLP15_165-t26_1-p1.
- D-Erythrose 4-phosphate + D-Xylulose 5-phosphate -> Beta-D-Fructose 6-phosphate + Glyceraldehyde 3-phosphate in the cytosol. Transketolase 2, encoded by GLP15_973-t26_1-p1.
- ATP + Beta-D-Fructose 6-phosphate -> ADP + Beta-D-Fructose 1,6-bisphosphate + H+ in the cytosol. Phosphofructokinase, encoded by GLP15_5089-t26_1-p1.
- 3-oxo-cis-vacc-11-enoyl-[acyl-carrier protein] + Nicotinamide adenine dinucleotide phosphate - reduced -> (R)-3-hydroxy-cis-vacc-11-enoyl-[acyl-carrier protein] + Nicotinamide adenine dinucleotide phosphate in the cytosol. 3-oxoacyl-[acyl-carrier-protein] reductase ((11Z)-n-C18:1), encoded by GLP15_536-t26_1-p1.
- Decanoyl-ACP (n-C10:0ACP) + Malonyl-[acyl-carrier protein] -> 3-Oxododecanoyl-[acyl-carrier protein] + Acyl carrier protein + CO2 in the cytosol. 3-oxoacyl-[acyl-carrier-protein] synthase (n-C12:0), encoded by GLP15_536-t26_1-p1.
- 3-Phospho-D-glyceroyl phosphate + ADP -> 3-Phospho-D-glycerate + ATP in the cytosol. Phosphoglycerate kinase, chloroplast, encoded by GLP15_1654-t26_1-p1.
- 3-Phospho-D-glycerate -> D-Glycerate 2-phosphate in the cytosol. Phosphoglycerate mutase, flagellar, encoded by GLP15_1426-t26_1-p1.
- 3-Phospho-D-glycerate -> D-Glycerate 2-phosphate in the cytosol. Phosphoglycerate mutase, mitochondria, encoded by GLP15_1426-t26_1-p1.
- H2O + Ubiquinone 6 + Spermidine -> 1 3 Diaminopropane + 4-Aminobutanal + Ubiquinol 6 in the cytosol. Deoxyhypusine synthase  cytosolicmitochondrial, encoded by GLP15_78-t26_1-p1.
- ATP + GDP + H+ -> ADP + GTP in the cytosol. ATP:GDP phosphotransferase, mitochondria, encoded by GLP15_3105-t26_1-p1.
- 300 ADPglucose + H2O -> 300 ADP + 300 H+ + Starch n=300 repeat units (80 repeat units amylose, 220 repeat units amylopectin, corresponds to maize starch) in the cytosol. Starch synthase (300 glc units) (chloroplast), encoded by GLP15_3190-t26_1-p1.
- 49 H2O + 250 Phosphate + Starch n=300 repeat units (80 repeat units amylose, 220 repeat units amylopectin, corresponds to maize starch) -> 250 D-Glucose 1-phosphate + 50 D-Glucose in the cytosol. Degradation of starch300 by phosphorylase, amylase, dextrinase, maltase (chloroplast), 1:5 glc-B:g1p (dark-dep rxn), encoded by GLP15_2458-t26_1-p1.
- 49 H2O + 250 Phosphate + Starch n=300 repeat units (80 repeat units amylose, 220 repeat units amylopectin, corresponds to maize starch) -> 50 Alpha-D-glucose + 250 D-Glucose 1-phosphate in the cytosol. Degradation of starch300 by phosphorylase, amylase, dextrinase, maltase (chloroplast), 1:5 glc-A:g1p (dark-dep rxn), encoded by GLP15_2458-t26_1-p1.
- 74 H2O + 225 Phosphate + Starch n=300 repeat units (80 repeat units amylose, 220 repeat units amylopectin, corresponds to maize starch) -> 75 Alpha-D-glucose + 225 D-Glucose 1-phosphate in the cytosol. Degradation of starch300 by phosphorylase, amylase, dextrinase, maltase (chloroplast), 1:3 glc-A:g1p (light-dep rxn), encoded by GLP15_2458-t26_1-p1.
- 74 H2O + 225 Phosphate + Starch n=300 repeat units (80 repeat units amylose, 220 repeat units amylopectin, corresponds to maize starch) -> 225 D-Glucose 1-phosphate + 75 D-Glucose in the cytosol. Degradation of starch300 by phosphorylase, amylase, dextrinase, maltase (chloroplast), 1:3 glc-B:g1p (light-dep rxn), encoded by GLP15_2458-t26_1-p1.
- 3-Oxohexanoyl-CoA + Coenzyme A -> Acetyl-CoA + Butanoyl-CoA in the cytosol. Butanoyl-CoA:acetyl-CoA C-butanoyltransferase, encoded by GLP15_1917-t26_1-p1.
- ATP + DGDP + H+ -> ADP + DGTP in the cytosol. ATP:dGDP phosphotransferase, mitochondria, encoded by GLP15_3105-t26_1-p1.
- ATP + H2O -> ADP + Chlorophyllide a + H+ + Phosphate in the cytosol. Chlorophyllide a transport via ABC system, thylakoid lumen, encoded by GLP15_1629-t26_1-p1.
- ATP + Chlorophyllide a + H2O -> ADP + H+ + Phosphate in the cytosol. Chlorophyllide a transport via ABC system, thylakoid lumen, encoded by GLP15_1629-t26_1-p1.
- Nicotinamide adenine dinucleotide phosphate + D-Sorbitol -> Alpha-D-glucose + H+ + Nicotinamide adenine dinucleotide phosphate - reduced in the cytosol. D-Glucitol:NADP+ 1-oxidoreductase, encoded by GLP15_1649-t26_1-p1.
- 0.1364 L-Alanyl-tRNA(Ala) + 0.1349 L-Arginyl-tRNA(Arg) + 0.6245 L-Asparaginyl-tRNA(Asn) + 0.2994 L-Aspartyl-tRNA(Asp) + 0.0674 L-Cysteinyl-tRNA(Cys) + 0.1 N Formylmethionyl tRNA + 0.1353 L-Glutaminyl-tRNA(Gln) + 0.3505 L-Glutamyl-tRNA(Glu) + 0.1827 Glycyl-tRNA(Gly) + 0.1063 L-Histidyl-tRNA(His) + 0.3566 L-Isoleucyl-tRNA(Ile) + 0.3405 L-Leucyl-tRNA(Leu) + 0.5124 L-Lysine-tRNA (Lys) + 0.1019 L-Methionyl-tRNA (Met) + 0.1823 L-Phenylalanyl-tRNA(Phe) + 0.1085 L-Prolyl-tRNA(Pro) + 0.3055 L-Seryl-tRNA(Ser) + 0.2045 L-Threonyl-tRNA(Thr) + 0.02095 L-Tryptophanyl-tRNA(Trp) + 0.1379 L-Tyrosyl-tRNA(Tyr) + 0.203 L-Valyl-tRNA(Val) -> protein in the cytosol. protein aggregate reaction for biomass, no gene assigned.
- 1 2 Diacyl sn glycerol ditetradecanoyl n C140 -> diacyl - phosphatidylglycerol (total) in the cytosol. dgl_prod3, no gene assigned.
- 0.2 acyl - phosphatidylglycerol (total) + 4 diacyl - phosphatidylglycerol (total) + 35 Phosphatidylcholine (total) + 18 Phosphatidylethanolamine (total) + 1.5 Phosphatidylglycerol (total) + 4.25 Phosphatidylinositol (total) + 0.519 holesterol + 14 Sphingomyelin (generic) + 1.5 triacylglycerols (total) -> lipid in the cytosol. lipid aggregate reaction for biomass, no gene assigned.
- 1 2 Diacyl sn glycerol dihexadec 9 enoyl n C161 -> diacyl - phosphatidylglycerol (total) in the cytosol. dgl_prod6, no gene assigned.
- 1 2 Diacyl sn glycerol dioctadec 11 enoyl n C181 -> diacyl - phosphatidylglycerol (total) in the cytosol. dgl_prod8, no gene assigned.
- 1 2 Diacyl sn glycerol dioctadecanoyl n C180 -> diacyl - phosphatidylglycerol (total) in the cytosol. dgl_prod7, no gene assigned.
- 1 2 Diacyl sn glycerol ditetradec 7 enoyl n C141 -> diacyl - phosphatidylglycerol (total) in the cytosol. dgl_prod4, no gene assigned.
- diacylglycerols (total) -> diacyl - phosphatidylglycerol (total) in the cytosol. dgl_prod1, no gene assigned.
- 1 2 Diacyl sn glycerol dihexadecanoyl n C160 -> diacyl - phosphatidylglycerol (total) in the cytosol. dgl_prod5, no gene assigned.
- 1 2 Diacyl sn glycerol didodecanoyl n C120 -> diacyl - phosphatidylglycerol (total) in the cytosol. dgl_prod2, no gene assigned.
- 3-Sulfino-L-alanine + 2-Oxoglutarate -> 3-Sulfinopyruvate + L-Glutamate in the cytosol. Aspartate aminotransferase, glutamate forming, encoded by GLP15_2904-t26_1-p1.
- L-Glutamate + Mercaptopyruvate -> 2-Oxoglutarate + L-Cysteine in the cytosol. Aspartate aminotransferase, cysteine forming, encoded by GLP15_2904-t26_1-p1.
- 3-Sulfino-L-alanine + 2-Oxoglutarate -> 3-Sulfinopyruvate + L-Glutamate in the cytosol. Aspartate aminotransferase, glutamate forming, mitochondria, encoded by GLP15_2904-t26_1-p1.
- L-Glutamate + Mercaptopyruvate -> 2-Oxoglutarate + L-Cysteine in the cytosol. Aspartate aminotransferase, cysteine forming, mitochondria, encoded by GLP15_2904-t26_1-p1.
- 0.1364 L-Alanine + 0.1349 L-Arginine + 0.6245 L-Asparagine + 0.2994 L-Aspartate + 60.01 ATP + 0.0674 L-Cysteine + 0.1353 L-Glutamine + 0.3505 L-Glutamate + 0.1827 Glycine + 0.1063 L-Histidine + 0.3566 L-Isoleucine + 0.3405 L-Leucine + 0.5124 L-Lysine + 0.1019 L-Methionine + 0.1823 L-Phenylalanine + 0.1085 L-Proline + 0.3055 L-Serine + 0.2045 L-Threonine + 0.02095 L-Tryptophan + 0.1379 L-Tyrosine + 0.203 L-Valine -> 59.81 ADP + biomass + 59.81 H+ + 59.806 Phosphate in the cytosol. generic_biomass, no gene assigned.
- L-Glutamate + Phenylpyruvate -> 2-Oxoglutarate + L-Phenylalanine in the cytosol. L-Phenylalanine:2-oxoglutarate aminotransferase, chloroplast, encoded by GLP15_2904-t26_1-p1.